One subsystem of BiGG (Jingyi-Cai/OptME), a genome-scale metabolic model of an organism or community that the file does not name: 2863 reactions (part 10 of 15).
The model file names no subsystems; reactions are grouped by the subsystem or pathway that their identifiers have in BiGG, VMH, KEGG or MetaCyc, so a group may be only a fragment of its pathway.

- Phenylacetic acid [cytosol] ⇌ Phenylacetic acid [extracellular space]. Transport of Phenylacetate by Diffusion, no gene assigned.
- Cia-5,8, Tetradecadienoic Acid [cytosol] ⇌ Cia-5,8, Tetradecadienoic Acid [extracellular space]. Transport of Cis-5, 8-Tetradecadienoic Acid, Diffusion, no gene assigned.
- ATP [cytosol] + H2O [cytosol] + L-Threonate [cytosol] → ADP [cytosol] + H+ [cytosol] + Phosphate [cytosol] + L-Threonate [extracellular space]. Transport of L-Threonate by Active Transport, no gene assigned.
- N6,N6,N6-Trimethyl-L-lysine [cytosol] ⇌ N6,N6,N6-Trimethyl-L-lysine [extracellular space]. Transport of N6, N6, N6-Trimethyl-L-Lysine, Diffusion, no gene assigned.
- ATP [cytosol] + H2O [cytosol] + Tetradecenoate (n-C14:1) [cytosol] → ADP [cytosol] + H+ [cytosol] + Phosphate [cytosol] + Tetradecenoate (n-C14:1) [extracellular space]. Active Transport of Tetradecenoate (N-C14:1), no gene assigned.
- Tetradecenoate (n-C14:1) [cytosol] ⇌ Tetradecenoate (n-C14:1) [extracellular space]. Transport of Tetradecenoate (N-C14:1), Diffusion, no gene assigned.
- Phenylacetylglycine [cytosol] ⇌ Phenylacetylglycine [extracellular space]. Transport of Phenylacetylglycine, Extracellular, no gene assigned.
- P-Cresol [extracellular space] → P-Cresol [cytosol]. P-Cresol Uptake into the Liver, no gene assigned.
- Tetrahydrobiopterin [cytosol] ⇌ Tetrahydrobiopterin [extracellular space]. Transport of 5,6,7,8-Tetrahydrobiopterin, no gene assigned.
- Alanyl-Lysine-Threonine [extracellular space] + H+ [extracellular space] ⇌ Alanyl-Lysine-Threonine [cytosol] + H+ [cytosol]. Transport of AlaLysThr, Extracellular, no gene assigned.
- Arginyl-Alanine-Phenylalanine [extracellular space] + H+ [extracellular space] ⇌ Arginyl-Alanine-Phenylalanine [cytosol] + H+ [cytosol]. Transport of ArgAlaPhe, Extracellular, no gene assigned.
- Arginyl-Arginyl-Metheonine [extracellular space] + H+ [extracellular space] ⇌ Arginyl-Arginyl-Metheonine [cytosol] + H+ [cytosol]. Transport of ArgArgMet, Extracellular, no gene assigned.
- Arginyl-Cystinyl-Glycine [extracellular space] + H+ [extracellular space] ⇌ Arginyl-Cystinyl-Glycine [cytosol] + H+ [cytosol]. Transport of ArgCysGly, Extracellular, no gene assigned.
- Arginyl-Glutamyl-Glutamate [extracellular space] + H+ [extracellular space] ⇌ Arginyl-Glutamyl-Glutamate [cytosol] + H+ [cytosol]. Transport of ArgGluGlu, Extracellular, no gene assigned.
- Arginyl-Glycyl-Glycine [extracellular space] + H+ [extracellular space] ⇌ Arginyl-Glycyl-Glycine [cytosol] + H+ [cytosol]. Transport of ArgGlyGly, Extracellular, no gene assigned.
- Arginyl-Histidyl-Threonine [extracellular space] + H+ [extracellular space] ⇌ Arginyl-Histidyl-Threonine [cytosol] + H+ [cytosol]. Transport of ArgHisThr, Extracellular, no gene assigned.
- Arginyl-Leucyl-Phenylalanine [extracellular space] + H+ [extracellular space] ⇌ Arginyl-Leucyl-Phenylalanine [cytosol] + H+ [cytosol]. Transport of ArgLeuPhe, Extracellular, no gene assigned.
- Arginyl-Lysyl-Aspartate [extracellular space] + H+ [extracellular space] ⇌ Arginyl-Lysyl-Aspartate [cytosol] + H+ [cytosol]. Transport of ArgLysAsp, Extracellular, no gene assigned.
- Arginyl-Prolyl-Methionine [extracellular space] + H+ [extracellular space] ⇌ Arginyl-Prolyl-Methionine [cytosol] + H+ [cytosol]. Transport of ArgProMet, Extracellular, no gene assigned.
- Arginyl-Seryl-Serine [extracellular space] + H+ [extracellular space] ⇌ Arginyl-Seryl-Serine [cytosol] + H+ [cytosol]. Transport of ArgSerSer, Extracellular, no gene assigned.
- Arginyl-Valyl-Cysteine [extracellular space] + H+ [extracellular space] ⇌ Arginyl-Valyl-Cysteine [cytosol] + H+ [cytosol]. Transport of ArgValCys, Extracellular, no gene assigned.
- Asparaginyl-Asparaginyl-Arginine [extracellular space] + H+ [extracellular space] ⇌ Asparaginyl-Asparaginyl-Arginine [cytosol] + H+ [cytosol]. Transport of AsnAsnArg, Extracellular, no gene assigned.
- Asparaginyl-Methionyl-Proline [extracellular space] + H+ [extracellular space] ⇌ Asparaginyl-Methionyl-Proline [cytosol] + H+ [cytosol]. Transport of AsnMetPro, Extracellular, no gene assigned.
- Asparaginyl-Phenylalanyl-Aspartate [extracellular space] + H+ [extracellular space] ⇌ Asparaginyl-Phenylalanyl-Aspartate [cytosol] + H+ [cytosol]. Transport of AsnPheAsp, Extracellular, no gene assigned.
- Asparaginyl-Tyrosyl-Glycine [extracellular space] + H+ [extracellular space] ⇌ Asparaginyl-Tyrosyl-Glycine [cytosol] + H+ [cytosol]. Transport of AsntyrGly, Extracellular, no gene assigned.
- Asparaginyl-Tyrosyl-Threonine [extracellular space] + H+ [extracellular space] ⇌ Asparaginyl-Tyrosyl-Threonine [cytosol] + H+ [cytosol]. Transport of AsntyrThr, Extracellular, no gene assigned.
- Asparaginyl-Alanyl-Arginine [extracellular space] + H+ [extracellular space] ⇌ Asparaginyl-Alanyl-Arginine [cytosol] + H+ [cytosol]. Transport of AspAlaArg, Extracellular, no gene assigned.
- Aspartyl-Asparaginyl-Glutamate [extracellular space] + H+ [extracellular space] ⇌ Aspartyl-Asparaginyl-Glutamate [cytosol] + H+ [cytosol]. Transport of AspAsnGlu, Extracellular, no gene assigned.
- Aspartyl-Glutamate [extracellular space] + H+ [extracellular space] ⇌ Aspartyl-Glutamate [cytosol] + H+ [cytosol]. Transport of AspGlu, Extracellular, no gene assigned.
- Aspartyl-Glutamyl-Proline [extracellular space] + H+ [extracellular space] ⇌ Aspartyl-Glutamyl-Proline [cytosol] + H+ [cytosol]. Transport of AspGluPro, Extracellular, no gene assigned.
- Aspartyl-Glutamyl-Tryptophan [extracellular space] + H+ [extracellular space] ⇌ Aspartyl-Glutamyl-Tryptophan [cytosol] + H+ [cytosol]. Transport of AspGluTrp, Extracellular, no gene assigned.
- Aspartyl-Histidyl-Proline [extracellular space] + H+ [extracellular space] ⇌ Aspartyl-Histidyl-Proline [cytosol] + H+ [cytosol]. Transport of AspHisPro, Extracellular, no gene assigned.
- Aspartyl-Lysyl-Glutamate [extracellular space] + H+ [extracellular space] ⇌ Aspartyl-Lysyl-Glutamate [cytosol] + H+ [cytosol]. Transport of AspLysGlu, Extracellular, no gene assigned.
- Aspartyl-Lysyl-Histidine [extracellular space] + H+ [extracellular space] ⇌ Aspartyl-Lysyl-Histidine [cytosol] + H+ [cytosol]. Transport of AspLysHis, Extracellular, no gene assigned.
- Aspartyl-Methionyl-Aspartate [extracellular space] + H+ [extracellular space] ⇌ Aspartyl-Methionyl-Aspartate [cytosol] + H+ [cytosol]. Transport of AspMetAsp, Extracellular, no gene assigned.
- Aspartyl-Prolyl-Lysine [extracellular space] + H+ [extracellular space] ⇌ Aspartyl-Prolyl-Lysine [cytosol] + H+ [cytosol]. Transport of AspProLys, Extracellular, no gene assigned.
- Cystyl-Asparaginyl-Methionine [extracellular space] + H+ [extracellular space] ⇌ Cystyl-Asparaginyl-Methionine [cytosol] + H+ [cytosol]. Transport of CysAsnMet, Extracellular, no gene assigned.
- Cystyl-Glutaminyl-Methionine [extracellular space] + H+ [extracellular space] ⇌ Cystyl-Glutaminyl-Methionine [cytosol] + H+ [cytosol]. Transport of CysGlnMet, Extracellular, no gene assigned.
- Cystyl-Leucyl-Threonine [extracellular space] + H+ [extracellular space] ⇌ Cystyl-Leucyl-Threonine [cytosol] + H+ [cytosol]. Transport of CysLeuThr, Extracellular, no gene assigned.
- Cystyl-Seryl-Methionine [extracellular space] + H+ [extracellular space] ⇌ Cystyl-Seryl-Methionine [cytosol] + H+ [cytosol]. Transport of CysSerMet, Extracellular, no gene assigned.
- Cystyl-Tyrosyl-Asparagine [extracellular space] + H+ [extracellular space] ⇌ Cystyl-Tyrosyl-Asparagine [cytosol] + H+ [cytosol]. Transport of CystyrAsn, Extracellular, no gene assigned.
- Glutaminyl-Asparaginyl-Glutamine [extracellular space] + H+ [extracellular space] ⇌ Glutaminyl-Asparaginyl-Glutamine [cytosol] + H+ [cytosol]. Transport of GlnAsnGln, Extracellular, no gene assigned.
- Glutaminyl-Histidyl-Histidine [extracellular space] + H+ [extracellular space] ⇌ Glutaminyl-Histidyl-Histidine [cytosol] + H+ [cytosol]. Transport of GlnHisHis, Extracellular, no gene assigned.
- Glutaminyl-Lysyl-Lysine [extracellular space] + H+ [extracellular space] ⇌ Glutaminyl-Lysyl-Lysine [cytosol] + H+ [cytosol]. Transport of GlnLysLys, Extracellular, no gene assigned.
- Glutaminyl-Lysyl-Tryptophan [extracellular space] + H+ [extracellular space] ⇌ Glutaminyl-Lysyl-Tryptophan [cytosol] + H+ [cytosol]. Transport of GlnLysTrp, Extracellular, no gene assigned.
- Glutaminyl-Prolyl-Glutamate [extracellular space] + H+ [extracellular space] ⇌ Glutaminyl-Prolyl-Glutamate [cytosol] + H+ [cytosol]. Transport of GlnProGlu, Extracellular, no gene assigned.
- Glutaminyl-Tyrosyl-Leucine [extracellular space] + H+ [extracellular space] ⇌ Glutaminyl-Tyrosyl-Leucine [cytosol] + H+ [cytosol]. Transport of GlntyrLeu, Extracellular, no gene assigned.
- Glutaminyl-Arginyl-Leucine [extracellular space] + H+ [extracellular space] ⇌ Glutaminyl-Arginyl-Leucine [cytosol] + H+ [cytosol]. Transport of GluArgLeu, Extracellular, no gene assigned.
- Glutaminyl-Asparaginyl-Leucine [extracellular space] + H+ [extracellular space] ⇌ Glutaminyl-Asparaginyl-Leucine [cytosol] + H+ [cytosol]. Transport of GluAsnLeu, Extracellular, no gene assigned.
- Glutamyl-Leucine [extracellular space] + H+ [extracellular space] ⇌ Glutamyl-Leucine [cytosol] + H+ [cytosol]. Transport of GluLeu, Extracellular, no gene assigned.
- Glutamyl-Threonyl-Lysine [extracellular space] + H+ [extracellular space] ⇌ Glutamyl-Threonyl-Lysine [cytosol] + H+ [cytosol]. Transport of GluThrLys, Extracellular, no gene assigned.
- Glutamyl-Tryptophanyl-Alanine [extracellular space] + H+ [extracellular space] ⇌ Glutamyl-Tryptophanyl-Alanine [cytosol] + H+ [cytosol]. Transport of GluTrpAla, Extracellular, no gene assigned.
- Glycyl-Histidyl-Asparagine [extracellular space] + H+ [extracellular space] ⇌ Glycyl-Histidyl-Asparagine [cytosol] + H+ [cytosol]. Transport of GlyHisAsn, Extracellular, no gene assigned.
- Glycyl-Lysyl-Cysteine [extracellular space] + H+ [extracellular space] ⇌ Glycyl-Lysyl-Cysteine [cytosol] + H+ [cytosol]. Transport of GlyLysCys, Extracellular, no gene assigned.
- Glycyl-Lysyl-Phenylalanine [extracellular space] + H+ [extracellular space] ⇌ Glycyl-Lysyl-Phenylalanine [cytosol] + H+ [cytosol]. Transport of GlyLysPhe, Extracellular, no gene assigned.
- Glycyl-Tyrosyl-Lysine [extracellular space] + H+ [extracellular space] ⇌ Glycyl-Tyrosyl-Lysine [cytosol] + H+ [cytosol]. Transport of GlytyrLys, Extracellular, no gene assigned.
- Glycyl-Valyl-Histidine [extracellular space] + H+ [extracellular space] ⇌ Glycyl-Valyl-Histidine [cytosol] + H+ [cytosol]. Transport of GlyValHis, Extracellular, no gene assigned.
- H+ [extracellular space] + Histidyl-Arginyl-Serine [extracellular space] ⇌ H+ [cytosol] + Histidyl-Arginyl-Serine [cytosol]. Transport of HisArgSer, Extracellular, no gene assigned.
- H+ [extracellular space] + Histidyl-Aspartate [extracellular space] ⇌ H+ [cytosol] + Histidyl-Aspartate [cytosol]. Transport of HisAsp, Extracellular, no gene assigned.
- H+ [extracellular space] + Histidyl-Lysyl-Glutamate [extracellular space] ⇌ H+ [cytosol] + Histidyl-Lysyl-Glutamate [cytosol]. Transport of HisLysGlu, Extracellular, no gene assigned.
- H+ [extracellular space] + Histidyl-Lysyl-Isoleucine [extracellular space] ⇌ H+ [cytosol] + Histidyl-Lysyl-Isoleucine [cytosol]. Transport of HisLysIle, Extracellular, no gene assigned.
- H+ [extracellular space] + Histidyl-Lysyl-Threonine [extracellular space] ⇌ H+ [cytosol] + Histidyl-Lysyl-Threonine [cytosol]. Transport of HisLysThr, Extracellular, no gene assigned.
- H+ [extracellular space] + Histidyl-Lysyl-Valine [extracellular space] ⇌ H+ [cytosol] + Histidyl-Lysyl-Valine [cytosol]. Transport of HisLysVal, Extracellular, no gene assigned.
- H+ [extracellular space] + Histidyl-Methionyl-Glutamine [extracellular space] ⇌ H+ [cytosol] + Histidyl-Methionyl-Glutamine [cytosol]. Transport of HisMetGln, Extracellular, no gene assigned.
- H+ [extracellular space] + Histidyl-Phenylalanyl-Arginine [extracellular space] ⇌ H+ [cytosol] + Histidyl-Phenylalanyl-Arginine [cytosol]. Transport of HisPheArg, Extracellular, no gene assigned.
- H+ [extracellular space] + Histidyl-Prolyl-Lysine [extracellular space] ⇌ H+ [cytosol] + Histidyl-Prolyl-Lysine [cytosol]. Transport of HisProLys, Extracellular, no gene assigned.
- H+ [extracellular space] + Histidyl-Tryptophanyl-Histidine [extracellular space] ⇌ H+ [cytosol] + Histidyl-Tryptophanyl-Histidine [cytosol]. Transport of HisTrpHis, Extracellular, no gene assigned.
- H+ [extracellular space] + Isolecyl-Glutaminyl-Glutamate [extracellular space] ⇌ H+ [cytosol] + Isolecyl-Glutaminyl-Glutamate [cytosol]. Transport of IleGlnGlu, Extracellular, no gene assigned.
- H+ [extracellular space] + Isolecyl-Prolyl-Lysine [extracellular space] ⇌ H+ [cytosol] + Isolecyl-Prolyl-Lysine [cytosol]. Transport of IleProLys, Extracellular, no gene assigned.
- H+ [extracellular space] + Leucyl-Alanyl-Arginine [extracellular space] ⇌ H+ [cytosol] + Leucyl-Alanyl-Arginine [cytosol]. Transport of LeuAlaArg, Extracellular, no gene assigned.
- H+ [extracellular space] + Leucyl-Leucyl-Tryptophan [extracellular space] ⇌ H+ [cytosol] + Leucyl-Leucyl-Tryptophan [cytosol]. Transport of LeuLeuTrp, Extracellular, no gene assigned.
- H+ [extracellular space] + Leucyl-Proline [extracellular space] ⇌ H+ [cytosol] + Leucyl-Proline [cytosol]. Transport of LeuPro, Extracellular, no gene assigned.
- H+ [extracellular space] + Leucyl-Prolyl-Arginine [extracellular space] ⇌ H+ [cytosol] + Leucyl-Prolyl-Arginine [cytosol]. Transport of LeuProArg, Extracellular, no gene assigned.
- H+ [extracellular space] + Leucyl-Seryl-Tryptophan [extracellular space] ⇌ H+ [cytosol] + Leucyl-Seryl-Tryptophan [cytosol]. Transport of LeuSerTrp, Extracellular, no gene assigned.
- H+ [extracellular space] + Leucyl-Tryptophanyl-Arginine [extracellular space] ⇌ H+ [cytosol] + Leucyl-Tryptophanyl-Arginine [cytosol]. Transport of LeuTrpArg, Extracellular, no gene assigned.
- H+ [extracellular space] + Lysyl-Arginyl-Leucine [extracellular space] ⇌ H+ [cytosol] + Lysyl-Arginyl-Leucine [cytosol]. Transport of LysArgLeu, Extracellular, no gene assigned.
- H+ [extracellular space] + Lysyl-Cysteinyl-Histidine [extracellular space] ⇌ H+ [cytosol] + Lysyl-Cysteinyl-Histidine [cytosol]. Transport of LysCysHis, Extracellular, no gene assigned.
- H+ [extracellular space] + Lysyl-Glutaminyl-Phenylalanine [extracellular space] ⇌ H+ [cytosol] + Lysyl-Glutaminyl-Phenylalanine [cytosol]. Transport of LysGlnPhe, Extracellular, no gene assigned.
- H+ [extracellular space] + Lysyl-Phenylalanyl-Isoleucine [extracellular space] ⇌ H+ [cytosol] + Lysyl-Phenylalanyl-Isoleucine [cytosol]. Transport of LysPheIle, Extracellular, no gene assigned.
- H+ [extracellular space] + Lysyl-Tryptophanyl-Arginine [extracellular space] ⇌ H+ [cytosol] + Lysyl-Tryptophanyl-Arginine [cytosol]. Transport of LysTrpArg, Extracellular, no gene assigned.
- H+ [extracellular space] + Lysyl-Valyl-Phenylalanine [extracellular space] ⇌ H+ [cytosol] + Lysyl-Valyl-Phenylalanine [cytosol]. Transport of LysValPhe, Extracellular, no gene assigned.
- H+ [extracellular space] + Methionyl-Asparaginyl-Tyrosine [extracellular space] ⇌ H+ [cytosol] + Methionyl-Asparaginyl-Tyrosine [cytosol]. Transport of MetAsntyr, Extracellular, no gene assigned.
- H+ [extracellular space] + Methionyl-Glycyl-Arginine [extracellular space] ⇌ H+ [cytosol] + Methionyl-Glycyl-Arginine [cytosol]. Transport of MetGlyArg, Extracellular, no gene assigned.
- H+ [extracellular space] + Methionyl-Histidyl-Lysine [extracellular space] ⇌ H+ [cytosol] + Methionyl-Histidyl-Lysine [cytosol]. Transport of MetHisLys, Extracellular, no gene assigned.
- H+ [extracellular space] + Methionyl-Methionyl-Isoleucine [extracellular space] ⇌ H+ [cytosol] + Methionyl-Methionyl-Isoleucine [cytosol]. Transport of MetMetIle, Extracellular, no gene assigned.
- H+ [extracellular space] + Methionyl-Phenylalanyl-Arginine [extracellular space] ⇌ H+ [cytosol] + Methionyl-Phenylalanyl-Arginine [cytosol]. Transport of MetPheArg, Extracellular, no gene assigned.
- H+ [extracellular space] + Methionyl-Tryptophanyl-Phenylalanine [extracellular space] ⇌ H+ [cytosol] + Methionyl-Tryptophanyl-Phenylalanine [cytosol]. Transport of MetTrpPhe, Extracellular, no gene assigned.
- H+ [extracellular space] + Phenylalanyl-Asparaginyl-Methionine [extracellular space] ⇌ H+ [cytosol] + Phenylalanyl-Asparaginyl-Methionine [cytosol]. Transport of PheAsnMet, Extracellular, no gene assigned.
- H+ [extracellular space] + Phenylalanyl-Aspartate [extracellular space] ⇌ H+ [cytosol] + Phenylalanyl-Aspartate [cytosol]. Transport of PheAsp, Extracellular, no gene assigned.
- H+ [extracellular space] + Phenylalanyl-Leucine [extracellular space] ⇌ H+ [cytosol] + Phenylalanyl-Leucine [cytosol]. Transport of PheLeu, Extracellular, no gene assigned.
- H+ [extracellular space] + Phenylalanyl-Lysyl-Alanine [extracellular space] ⇌ H+ [cytosol] + Phenylalanyl-Lysyl-Alanine [cytosol]. Transport of PheLysAla, Extracellular, no gene assigned.
- H+ [extracellular space] + Phenylalanyl-Lysyl-Proline [extracellular space] ⇌ H+ [cytosol] + Phenylalanyl-Lysyl-Proline [cytosol]. Transport of PheLysPro, Extracellular, no gene assigned.
- H+ [extracellular space] + Phenylalanyl-Phenylalaninyl-Asparagine [extracellular space] ⇌ H+ [cytosol] + Phenylalanyl-Phenylalaninyl-Asparagine [cytosol]. Transport of PhePheAsn, Extracellular, no gene assigned.
- H+ [extracellular space] + Phenylalanyl-Phenylalaninyl-Threonine [extracellular space] ⇌ H+ [cytosol] + Phenylalanyl-Phenylalaninyl-Threonine [cytosol]. Transport of PhePheThr, Extracellular, no gene assigned.
- H+ [extracellular space] + Phenylalanyl-Threonyl-Lysine [extracellular space] ⇌ H+ [cytosol] + Phenylalanyl-Threonyl-Lysine [cytosol]. Transport of PheThrLys, Extracellular, no gene assigned.
- H+ [extracellular space] + Phenylalanyl-Tryptophanyl-Leucine [extracellular space] ⇌ H+ [cytosol] + Phenylalanyl-Tryptophanyl-Leucine [cytosol]. Transport of PheTrpLeu, Extracellular, no gene assigned.
- H+ [extracellular space] + Phenylalanyl-Tyrosine [extracellular space] ⇌ H+ [cytosol] + Phenylalanyl-Tyrosine [cytosol]. Transport of Phetyr, Extracellular, no gene assigned.
- H+ [extracellular space] + Prolyl-Cysteine [extracellular space] ⇌ H+ [cytosol] + Prolyl-Cysteine [cytosol]. Transport of ProCys, Extracellular, no gene assigned.
- H+ [extracellular space] + Prolyl-Glutaminyl-Proline [extracellular space] ⇌ H+ [cytosol] + Prolyl-Glutaminyl-Proline [cytosol]. Transport of ProGlnPro, Extracellular, no gene assigned.
- H+ [extracellular space] + Prolyl-Glutamatsyl-Lysine [extracellular space] ⇌ H+ [cytosol] + Prolyl-Glutamatsyl-Lysine [cytosol]. Transport of ProGluLys, Extracellular, no gene assigned.
- H+ [extracellular space] + Prolyl-Histidine [extracellular space] ⇌ H+ [cytosol] + Prolyl-Histidine [cytosol]. Transport of ProHis, Extracellular, no gene assigned.
- H+ [extracellular space] + Prolyl-Histidyl-Tyrosine [extracellular space] ⇌ H+ [cytosol] + Prolyl-Histidyl-Tyrosine [cytosol]. Transport of ProHistyr, Extracellular, no gene assigned.
- H+ [extracellular space] + Prolyl-Phenylalanine [extracellular space] ⇌ H+ [cytosol] + Prolyl-Phenylalanine [cytosol]. Transport of ProPhe, Extracellular, no gene assigned.
- H+ [extracellular space] + Prolyl-Prolyl-Arginine [extracellular space] ⇌ H+ [cytosol] + Prolyl-Prolyl-Arginine [cytosol]. Transport of ProProArg, Extracellular, no gene assigned.
- H+ [extracellular space] + Prolyl-Prolyl-Proline [extracellular space] ⇌ H+ [cytosol] + Prolyl-Prolyl-Proline [cytosol]. Transport of ProProPro, Extracellular, no gene assigned.
- H+ [extracellular space] + Prolyl-Tryptophanyl-Threonine [extracellular space] ⇌ H+ [cytosol] + Prolyl-Tryptophanyl-Threonine [cytosol]. Transport of ProTrpThr, Extracellular, no gene assigned.
- H+ [extracellular space] + Seryl-Arginyl-Alanine [extracellular space] ⇌ H+ [cytosol] + Seryl-Arginyl-Alanine [cytosol]. Transport of SerArgAla, Extracellular, no gene assigned.
- H+ [extracellular space] + Seryl-Arginyl-Tryptophan [extracellular space] ⇌ H+ [cytosol] + Seryl-Arginyl-Tryptophan [cytosol]. Transport of SerArgTrp, Extracellular, no gene assigned.
- H+ [extracellular space] + Seryl-Glycyl-Glutamate [extracellular space] ⇌ H+ [cytosol] + Seryl-Glycyl-Glutamate [cytosol]. Transport of SerGlyGlu, Extracellular, no gene assigned.
- H+ [extracellular space] + Seryl-Lysyl-Histidine [extracellular space] ⇌ H+ [cytosol] + Seryl-Lysyl-Histidine [cytosol]. Transport of SerLysHis, Extracellular, no gene assigned.
- H+ [extracellular space] + Seryl-Tryptophanyl-Histidine [extracellular space] ⇌ H+ [cytosol] + Seryl-Tryptophanyl-Histidine [cytosol]. Transport of SerTrpHis, Extracellular, no gene assigned.
- H+ [extracellular space] + Threonyl-Glutaminyl-Glutamate [extracellular space] ⇌ H+ [cytosol] + Threonyl-Glutaminyl-Glutamate [cytosol]. Transport of ThrGlnGlu, Extracellular, no gene assigned.
- H+ [extracellular space] + Threonyl-Glutaminyl-Tyrosine [extracellular space] ⇌ H+ [cytosol] + Threonyl-Glutaminyl-Tyrosine [cytosol]. Transport of ThrGlntyr, Extracellular, no gene assigned.
- H+ [extracellular space] + Threonyl-Seryl-Arginine [extracellular space] ⇌ H+ [cytosol] + Threonyl-Seryl-Arginine [cytosol]. Transport of ThrSerArg, Extracellular, no gene assigned.
- H+ [extracellular space] + Tryptophanyl-Alanyl-Proline [extracellular space] ⇌ H+ [cytosol] + Tryptophanyl-Alanyl-Proline [cytosol]. Transport of TrpAlaPro, Extracellular, no gene assigned.
- H+ [extracellular space] + Tryptophanyl-Arginyl-Alanine [extracellular space] ⇌ H+ [cytosol] + Tryptophanyl-Arginyl-Alanine [cytosol]. Transport of TrpArgAla, Extracellular, no gene assigned.
- H+ [extracellular space] + Tryptophanyl-Aspartyl-Aspartate [extracellular space] ⇌ H+ [cytosol] + Tryptophanyl-Aspartyl-Aspartate [cytosol]. Transport of TrpAspAsp, Extracellular, no gene assigned.
- H+ [extracellular space] + Tryptophanyl-Glutaminyl-Glutamine [extracellular space] ⇌ H+ [cytosol] + Tryptophanyl-Glutaminyl-Glutamine [cytosol]. Transport of TrpGlnGln, Extracellular, no gene assigned.
- H+ [extracellular space] + Tryptophanyl-Glutamyl-Leucine [extracellular space] ⇌ H+ [cytosol] + Tryptophanyl-Glutamyl-Leucine [cytosol]. Transport of TrpGluLeu, Extracellular, no gene assigned.
- H+ [extracellular space] + Tryptophanyl-Glutamyl-Proline [extracellular space] ⇌ H+ [cytosol] + Tryptophanyl-Glutamyl-Proline [cytosol]. Transport of TrpGluPro, Extracellular, no gene assigned.
- H+ [extracellular space] + Tryptophanyl-Glutamyl-Tyrosine [extracellular space] ⇌ H+ [cytosol] + Tryptophanyl-Glutamyl-Tyrosine [cytosol]. Transport of TrpGlutyr, Extracellular, no gene assigned.
- H+ [extracellular space] + Tryptophanyl-Glycyl-Leucine [extracellular space] ⇌ H+ [cytosol] + Tryptophanyl-Glycyl-Leucine [cytosol]. Transport of TrpGlyLeu, Extracellular, no gene assigned.
- H+ [extracellular space] + Tryptophanyl-Glycyl-Phenylalanine [extracellular space] ⇌ H+ [cytosol] + Tryptophanyl-Glycyl-Phenylalanine [cytosol]. Transport of TrpGlyPhe, Extracellular, no gene assigned.
- H+ [extracellular space] + Tryptophanyl-Glycyl-Valine [extracellular space] ⇌ H+ [cytosol] + Tryptophanyl-Glycyl-Valine [cytosol]. Transport of TrpGlyVal, Extracellular, no gene assigned.
- H+ [extracellular space] + Tryptophanyl-Histidyl-Methionine [extracellular space] ⇌ H+ [cytosol] + Tryptophanyl-Histidyl-Methionine [cytosol]. Transport of TrpHisMet, Extracellular, no gene assigned.
- H+ [extracellular space] + Tryptophanyl-Isoleucyl-Lysine [extracellular space] ⇌ H+ [cytosol] + Tryptophanyl-Isoleucyl-Lysine [cytosol]. Transport of TrpIleLys, Extracellular, no gene assigned.
- H+ [extracellular space] + Tryptophanyl-Leucyl-Valine [extracellular space] ⇌ H+ [cytosol] + Tryptophanyl-Leucyl-Valine [cytosol]. Transport of TrpLeuVal, Extracellular, no gene assigned.
- H+ [extracellular space] + Tryptophanyl-Lysine [extracellular space] ⇌ H+ [cytosol] + Tryptophanyl-Lysine [cytosol]. Transport of TrpLys, Extracellular, no gene assigned.
- H+ [extracellular space] + Tryptophanyl-Methionyl-Valine [extracellular space] ⇌ H+ [cytosol] + Tryptophanyl-Methionyl-Valine [cytosol]. Transport of TrpMetVal, Extracellular, no gene assigned.
- H+ [extracellular space] + Tryptophanyl-Prolyl-Glycine [extracellular space] ⇌ H+ [cytosol] + Tryptophanyl-Prolyl-Glycine [cytosol]. Transport of TrpProGly, Extracellular, no gene assigned.
- H+ [extracellular space] + Tryptophanyl-Prolyl-Valine [extracellular space] ⇌ H+ [cytosol] + Tryptophanyl-Prolyl-Valine [cytosol]. Transport of TrpProVal, Extracellular, no gene assigned.
- H+ [extracellular space] + Tryptophanyl-Seryl-Tyrosine [extracellular space] ⇌ H+ [cytosol] + Tryptophanyl-Seryl-Tyrosine [cytosol]. Transport of TrpSertyr, Extracellular, no gene assigned.
- H+ [extracellular space] + Tryptophanyl-Threonyl-Isoleucine [extracellular space] ⇌ H+ [cytosol] + Tryptophanyl-Threonyl-Isoleucine [cytosol]. Transport of TrpThrIle, Extracellular, no gene assigned.
- H+ [extracellular space] + Tryptophanyl-Tyrosyl-Glutamine [extracellular space] ⇌ H+ [cytosol] + Tryptophanyl-Tyrosyl-Glutamine [cytosol]. Transport of TrptyrGln, Extracellular, no gene assigned.
- H+ [extracellular space] + Tryptophanyl-Tyrosyl-Tyrosine [extracellular space] ⇌ H+ [cytosol] + Tryptophanyl-Tyrosyl-Tyrosine [cytosol]. Transport of Trptyrtyr, Extracellular, no gene assigned.
- H+ [extracellular space] + Tryptophanyl-Valyl-Aspartate [extracellular space] ⇌ H+ [cytosol] + Tryptophanyl-Valyl-Aspartate [cytosol]. Transport of TrpValAsp, Extracellular, no gene assigned.
- H+ [extracellular space] + Tyrosyl-Alanine [extracellular space] ⇌ H+ [cytosol] + Tyrosyl-Alanine [cytosol]. Transport of TyrAla, Extracellular, no gene assigned.
- H+ [extracellular space] + Tyrosyl-Arginyl-Serine [extracellular space] ⇌ H+ [cytosol] + Tyrosyl-Arginyl-Serine [cytosol]. Transport of TyrArgSer, Extracellular, no gene assigned.
- H+ [extracellular space] + Tyrosyl-Aspartyl-Arginine [extracellular space] ⇌ H+ [cytosol] + Tyrosyl-Aspartyl-Arginine [cytosol]. Transport of TyrAspArg, Extracellular, no gene assigned.
- H+ [extracellular space] + Tyrosyl-Cysteinyl-Glycine [extracellular space] ⇌ H+ [cytosol] + Tyrosyl-Cysteinyl-Glycine [cytosol]. Transport of TyrCysGly, Extracellular, no gene assigned.
- H+ [extracellular space] + Tyrosyl-Cysteinyl-Threonine [extracellular space] ⇌ H+ [cytosol] + Tyrosyl-Cysteinyl-Threonine [cytosol]. Transport of TyrCysThr, Extracellular, no gene assigned.
- H+ [extracellular space] + Tyrosyl-Leucyl-Arginine [extracellular space] ⇌ H+ [cytosol] + Tyrosyl-Leucyl-Arginine [cytosol]. Transport of TyrLeuArg, Extracellular, no gene assigned.
- H+ [extracellular space] + Tyrosyl-Threonine [extracellular space] ⇌ H+ [cytosol] + Tyrosyl-Threonine [cytosol]. Transport of TyrThr, Extracellular, no gene assigned.
- H+ [extracellular space] + Tyrosyl-Tryptophanyl-Phenylalanine [extracellular space] ⇌ H+ [cytosol] + Tyrosyl-Tryptophanyl-Phenylalanine [cytosol]. Transport of TyrTrpPhe, Extracellular, no gene assigned.
- H+ [extracellular space] + Tyrosyl-Valyl-Methionine [extracellular space] ⇌ H+ [cytosol] + Tyrosyl-Valyl-Methionine [cytosol]. Transport of TyrValMet, Extracellular, no gene assigned.
- H+ [extracellular space] + Valyl-Arginyl-Glycine [extracellular space] ⇌ H+ [cytosol] + Valyl-Arginyl-Glycine [cytosol]. Transport of ValArgGly, Extracellular, no gene assigned.
- H+ [extracellular space] + Valyl-Histidyl-Asparagine [extracellular space] ⇌ H+ [cytosol] + Valyl-Histidyl-Asparagine [cytosol]. Transport of ValHisAsn, Extracellular, no gene assigned.
- H+ [extracellular space] + Valyl-Leucyl-Phenylalanine [extracellular space] ⇌ H+ [cytosol] + Valyl-Leucyl-Phenylalanine [cytosol]. Transport of ValLeuPhe, Extracellular, no gene assigned.
- H+ [extracellular space] + Valyl-Phenylalanyl-Arginine [extracellular space] ⇌ H+ [cytosol] + Valyl-Phenylalanyl-Arginine [cytosol]. Transport of ValPheArg, Extracellular, no gene assigned.
- H+ [extracellular space] + Valyl-Prolyl-Tryptophan [extracellular space] ⇌ H+ [cytosol] + Valyl-Prolyl-Tryptophan [cytosol]. Transport of ValProTrp, Extracellular, no gene assigned.
- H+ [extracellular space] + Valyl-Tryptophanyl-Phenylalanine [extracellular space] ⇌ H+ [cytosol] + Valyl-Tryptophanyl-Phenylalanine [cytosol]. Transport of ValTrpPhe, Extracellular, no gene assigned.
- H+ [extracellular space] + Valyl-Tryptophanyl-Valine [extracellular space] ⇌ H+ [cytosol] + Valyl-Tryptophanyl-Valine [cytosol]. Transport of ValTrpVal, Extracellular, no gene assigned.
- 1-Linoleoyl-Cholesterol, Cholesterol-Ester (18:2, Delta 9, 12) [extracellular space] ⇌ 1-Linoleoyl-Cholesterol, Cholesterol-Ester (18:2, Delta 9, 12) [cytosol]. Transport of 1-Gamma-Linolenoyl-Cholesterol, Cholesterol-Ester (18:2, Delta 9, 12), no gene assigned.
- 1-Timnodnoyl-Cholesterol, Cholesterol-Ester (20:5, Delta 5,8,11,14,17) [extracellular space] ⇌ 1-Timnodnoyl-Cholesterol, Cholesterol-Ester (20:5, Delta 5,8,11,14,17) [cytosol]. Transport of 1-Timnodnoyl-Cholesterol, Cholesterol-Ester (20:5, Delta 5, 8, 11, 14, 17), no gene assigned.
- 1-Docosatetraenoyglycerophosphoethanolamine (22:4, Delta 7, 10, 13, 16) [extracellular space] ⇌ 1-Docosatetraenoyglycerophosphoethanolamine (22:4, Delta 7, 10, 13, 16) [cytosol]. Transport of 1-Docosatetraenoyglycerophosphoethanolamine (22:4, Delta 7, 10, 13, 16), no gene assigned.
- Lysopc A C26:1 (Delta 5) [extracellular space] ⇌ Lysopc A C26:1 (Delta 5) [cytosol]. Transport of Lysopc A C26:1 (Delta 5), no gene assigned.
- GlcNAc-alpha-1,4-Core 1 [cytosol] ⇌ GlcNAc-alpha-1,4-Core 1 [extracellular space]. Extracellular Transport of gncore  1, no gene assigned.
- GlcNAc-alpha-1,4-Core 2 [cytosol] ⇌ GlcNAc-alpha-1,4-Core 2 [extracellular space]. Extracellular Transport of gncore  2, no gene assigned.
- N-Acetyl-D-galactosamine [cytosol] ⇌ N-Acetyl-D-galactosamine [extracellular space]. N-Acetylgalactosamine Export, no gene assigned.
- Core4 g [Golgi apparatus] → Core4 g [extracellular space]. Core4 (Mucin O-Glycan) Export, no gene assigned.
- Menaquinone-11 [cytosol] ⇌ Menaquinone-11 [extracellular space]. Menaquinone Secretion/ Uptake (Menaquinone 11), no gene assigned.
- Menaquinone-9 [cytosol] ⇌ Menaquinone-9 [extracellular space]. Menaquinone Secretion/ Uptake (Menaquinone 9), no gene assigned.
- STn antigen g [Golgi apparatus] → STn antigen g [extracellular space]. Stn Antigen (Mucin O-Glycan) Export, no gene assigned.
- STn antigen g [cytosol] ⇌ STn antigen g [extracellular space]. HMR 7184, no gene assigned.
- H+ [extracellular space] + Lipoamide [extracellular space] ⇌ H+ [cytosol] + Lipoamide [cytosol]. Lipoamide Transport, no gene assigned.
- F1alpha [extracellular space] ⇌ F1alpha [compartment l]. Transport of F1Alpha, Lysosomal, no gene assigned.
- ATP [cytosol] + 3alpha,7alpha-Dihydroxy-5beta-cholestanate [cytosol] + H2O [cytosol] → ADP [cytosol] + 3alpha,7alpha-Dihydroxy-5beta-cholestanate [extracellular space] + H+ [cytosol] + Phosphate [cytosol]. Transport of 3Alpha, 7Alpha-Dihydroxy-5Beta-Cholestanate, Active Transport, no gene assigned.
- 3alpha,7alpha-Dihydroxy-5beta-cholestanate [cytosol] + Sodium [cytosol] ⇌ 3alpha,7alpha-Dihydroxy-5beta-cholestanate [extracellular space] + Sodium [extracellular space]. Transport of 3Alpha, 7Alpha-Dihydroxy-5Beta-Cholestanate, Sodium Symport, no gene assigned.
- Sodium [cytosol] + 3alpha,7alpha,12alpha-Trihydroxy-5beta-cholestanoate [cytosol] ⇌ Sodium [extracellular space] + 3alpha,7alpha,12alpha-Trihydroxy-5beta-cholestanoate [extracellular space]. Transport of 3Alpha, 7Alpha, 12Alpha-Trihydroxy-5Beta-Cholestanoate, Sodium Symport, no gene assigned.
- ATP [cytosol] + H2O [cytosol] + 3alpha,7alpha,26-Trihydroxy-5beta-cholestane [cytosol] → ADP [cytosol] + H+ [cytosol] + Phosphate [cytosol] + 3alpha,7alpha,26-Trihydroxy-5beta-cholestane [extracellular space]. Transport of 5Beta-Cholestane-3Alpha, 7Alpha, 26-Triol, Active Transport, no gene assigned.
- Sodium [cytosol] + 3alpha,7alpha,26-Trihydroxy-5beta-cholestane [cytosol] ⇌ Sodium [extracellular space] + 3alpha,7alpha,26-Trihydroxy-5beta-cholestane [extracellular space]. Transport of 5Beta-Cholestane-3Alpha, 7Alpha, 26-Triol, Sodium Symport, no gene assigned.
- ATP [cytosol] + H2O [cytosol] + 7alpha,12alpha-Dihydroxycholest-4-en-3-one [cytosol] → ADP [cytosol] + H+ [cytosol] + Phosphate [cytosol] + 7alpha,12alpha-Dihydroxycholest-4-en-3-one [extracellular space]. Transport of 7Alpha, 12Alpha-Dihydroxycholest-4-En-3-One, Active Transport, no gene assigned.
- Menaquinone 8 [cytosol] ⇌ Menaquinone 8 [extracellular space]. Menaquinone Secretion/ Uptake (Menaquinone 8), no gene assigned.
- 3-Methoxy-4-hydroxymandelate [cytosol] → 3-Methoxy-4-hydroxymandelate [extracellular space]. Transport 3-Methoxy-4-Hydroxymandelate, Extracellular, no gene assigned.
- Succinylacetone [cytosol] → Succinylacetone [extracellular space]. Transport of Succinylacetone, no gene assigned.
- N-Acetylvanilalanine [cytosol] → N-Acetylvanilalanine [extracellular space]. Secretion of Acetyl-Vanilalanine, no gene assigned.
- Vanil-Lactate [cytosol] → Vanil-Lactate [extracellular space]. Secretion of Vanil-Lactate, no gene assigned.
- 2-Hydroxy-3-Methyl-Valerate [cytosol] ⇌ 2-Hydroxy-3-Methyl-Valerate [extracellular space]. Transport of 2-Hydroxy-3-Methyl-Valerate, no gene assigned.
- 2-Methyl-3-Hydroxy-Butyrate [cytosol] → 2-Methyl-3-Hydroxy-Butyrate [extracellular space]. Transport of 2-Methyl-3-Hydroxy-Butyrate, Extracellular, no gene assigned.
- 3-Hydroxy-3-Methyl-Glutarate [cytosol] → 3-Hydroxy-3-Methyl-Glutarate [extracellular space]. Transport of 3-Hydroxy-3-Methyl-Glutarate, no gene assigned.
- 3-Methyl-Glutarate [cytosol] → 3-Methyl-Glutarate [extracellular space]. Transport of 3-Methyl-Glutarate, no gene assigned.
- Propionyl-Glycine [cytosol] → Propionyl-Glycine [extracellular space]. Transport of Propionyl-Glycine, Extracellular, no gene assigned.
- Glutaconate [cytosol] → Glutaconate [extracellular space]. Transport of Glutaconate, Extracellular, no gene assigned.
- 3-Hydroxyisovaleric Acid [cytosol] → 3-Hydroxyisovaleric Acid [extracellular space]. Transport of 3-Hydroxy-Isovalerate, Extracellular, no gene assigned.
- 3-Hydroxy-Adipate [cytosol] → 3-Hydroxy-Adipate [extracellular space]. Transport of 3-Hydroxy-Adipate, Extracellular, no gene assigned.
- 3-Hydoxy-Suberic Acid [cytosol] → 3-Hydoxy-Suberic Acid [extracellular space]. Transport of 3-Hydoxy-Suberic Acid, Extracellular, no gene assigned.
- Ethylmalonic Acid [cytosol] → Ethylmalonic Acid [extracellular space]. Transport of Ethylmalonic Acid, no gene assigned.
- Methyl-Succinate [cytosol] → Methyl-Succinate [extracellular space]. Transport of Methyl-Succinate, no gene assigned.
- Phosphatidylinositol (homo sapiens) [cytosol] → Phosphatidylinositol (homo sapiens) [extracellular space]. Transport of 1-Phosphatidyl-1D-Myo-Inositol, no gene assigned.
- 1-Arachidonoylglycerophosphoinositol [cytosol] → 1-Arachidonoylglycerophosphoinositol [extracellular space]. Transport of 1-Arachidonoylglycerophosphoinositol, no gene assigned.
- Sphingomyelin (homo sapiens) [cytosol] → Sphingomyelin (homo sapiens) [extracellular space]. Transport of Sphingomyeline, no gene assigned.
- ATP [compartment l] + H2O [compartment l] + Sphingomyelin (homo sapiens) [extracellular space] → ADP [compartment l] + H+ [compartment l] + Phosphate [compartment l] + Sphingomyelin (homo sapiens) [compartment l]. Endocytosis of Sphingomyelin, no gene assigned.
- Sm (D18:0/24:1), Sphingomyelin [cytosol] → Sm (D18:0/24:1), Sphingomyelin [extracellular space]. Transport of Sphingomyelin (D18:0/24:1), no gene assigned.
- Sm (D18:1/15:0), Sphingomyelin [cytosol] → Sm (D18:1/15:0), Sphingomyelin [extracellular space]. Transport of Sphingomyelin (D18:1/15:0), no gene assigned.
- Sm (D18:1/16:0), Sphingomyelin [cytosol] → Sm (D18:1/16:0), Sphingomyelin [extracellular space]. Transport of Sphingomyelin (D18:1/16:0), no gene assigned.
- Sm (D18:1/18:0), Sphingomyelin [cytosol] → Sm (D18:1/18:0), Sphingomyelin [extracellular space]. Transport of Sphingomyelin (D18:1/18:0), no gene assigned.
- Sm (D18:1/18:1), Sphingomyelin [cytosol] → Sm (D18:1/18:1), Sphingomyelin [extracellular space]. Transport of Sphingomyelin (D18:1/18:1), no gene assigned.
- Sm (D18:1/20:0), Sphingomyelin [cytosol] → Sm (D18:1/20:0), Sphingomyelin [extracellular space]. Transport of Sphingomyelin (D18:1/20:0), no gene assigned.
- Sm (D18:1/20:1), Sphingomyelin [cytosol] → Sm (D18:1/20:1), Sphingomyelin [extracellular space]. Transport of Sphingomyelin (D18:1/20:1), no gene assigned.
- Sm (D18:1/22:1), Sphingomyelin [cytosol] → Sm (D18:1/22:1), Sphingomyelin [extracellular space]. Transport of Sphingomyelin (D18:1/22:1), no gene assigned.
- Sm (D18:0/24:0), Sphingomyelin [cytosol] → Sm (D18:0/24:0), Sphingomyelin [extracellular space]. Transport of Sphingomyelin (D18:0/24:0), no gene assigned.
- Sm (D18:0/25:0), Sphingomyelin [cytosol] → Sm (D18:0/25:0), Sphingomyelin [extracellular space]. Transport of Sphingomyelin (D18:0/25:0), no gene assigned.
- ATP [cytosol] + H2O [cytosol] + Sm (D18:0/24:1), Sphingomyelin [cytosol] → ADP [cytosol] + H+ [cytosol] + Phosphate [cytosol] + Sm (D18:0/24:1), Sphingomyelin [extracellular space]. Transport of Sphingomyelin (D18:0/24:1), Active Transport, no gene assigned.
- ATP [cytosol] + H2O [cytosol] + Sm (D18:1/15:0), Sphingomyelin [cytosol] → ADP [cytosol] + H+ [cytosol] + Phosphate [cytosol] + Sm (D18:1/15:0), Sphingomyelin [extracellular space]. Transport of Sphingomyelin (D18:1/15:0), Active Transport, no gene assigned.

Subsystem: Transport, extracellular